One subsystem of bin42.mdl (vicru93/Community-scale-metabolic-modelling-in-AD), a genome-scale metabolic model of an organism or community that the file does not name: 12 reactions and 33 genes.
The model file names no subsystems; reactions are grouped by the subsystem or pathway that their identifiers have in BiGG, VMH, KEGG or MetaCyc, so a group may be only a fragment of its pathway.

1. D-gluconate hydro-lyase (2-dehydro-3-deoxy-D-gluconate-forming), EC 4.2.1.39, 4.2.1.140
   GLCN -> H2O + 2-keto-3-deoxygluconate  (cytosol)
   Genes: bin42.fa_assembly.RAST.CDS.2428_mRNA and bin42.fa_assembly.RAST.CDS.2428
   Rhea 21615; KEGG R01538; MetaNetX MNXR139050

2. ATP:2-dehydro-3-deoxy-D-gluconate 6-phosphotransferase, EC 2.7.1.45, 2.7.1.178
   ATP + 2-keto-3-deoxygluconate -> ADP + H+ + 2-Keto-3-deoxy-6-phosphogluconate  (cytosol)
   Genes: bin42.fa_assembly.RAST.CDS.658_mRNA and bin42.fa_assembly.RAST.CDS.403 and bin42.fa_assembly.RAST.CDS.658 and bin42.fa_assembly.RAST.CDS.403_mRNA
   Rhea 14800, 14798; KEGG R01541; MetaNetX MNXR138209

3. ATP:D-ribose 5-phosphotransferase, EC 2.7.1.15
   ATP + D-Ribose -> ADP + H+ + ribose-5-phosphate  (cytosol)
   Genes: bin42.fa_assembly.RAST.CDS.1705 and bin42.fa_assembly.RAST.CDS.1181_mRNA and bin42.fa_assembly.RAST.CDS.1705_mRNA and bin42.fa_assembly.RAST.CDS.1009 and bin42.fa_assembly.RAST.CDS.1181 and bin42.fa_assembly.RAST.CDS.1009_mRNA
   Rhea 13700, 13698; KEGG R01051; MetaNetX MNXR140148, MNXR106804

4. D-ribose-5-phosphate aldose-ketose-isomerase, EC 5.3.1.6
   ribose-5-phosphate <-> D-Ribulose5-phosphate  (cytosol)
   Genes: bin42.fa_assembly.RAST.CDS.1769 and bin42.fa_assembly.RAST.CDS.1769_mRNA
   Rhea 14660; KEGG R01056; MetaNetX MNXR106809

5. D-Ribulose-5-phosphate 3-epimerase, EC 5.1.3.1
   D-Ribulose5-phosphate <-> D-Xylulose5-phosphate  (cytosol)
   Genes: bin42.fa_assembly.RAST.CDS.2315 and bin42.fa_assembly.RAST.CDS.2315_mRNA
   Rhea 13680; KEGG R01529; MetaNetX MNXR104083

6. Sedoheptulose-7-phosphate:D-glyceraldehyde-3-phosphate glycolaldehyde transferase, EC 2.2.1.1
   Glyceraldehyde3-phosphate + Sedoheptulose7-phosphate <-> ribose-5-phosphate + D-Xylulose5-phosphate  (cytosol)
   Genes: (bin42.fa_assembly.RAST.CDS.1991 and bin42.fa_assembly.RAST.CDS.1991_mRNA) or (bin42.fa_assembly.RAST.CDS.1663 and bin42.fa_assembly.RAST.CDS.1663_mRNA) or (bin42.fa_assembly.RAST.CDS.1664 and bin42.fa_assembly.RAST.CDS.1664_mRNA)
   Rhea 10511; KEGG R01641; MetaNetX MNXR107105

7. ATP:D-ribose-5-phosphate diphosphotransferase, EC 2.7.6.1
   ATP + ribose-5-phosphate <-> AMP + H+ + PRPP  (cytosol)
   Genes: bin42.fa_assembly.RAST.CDS.1511_mRNA and bin42.fa_assembly.RAST.CDS.1511
   Rhea 15612; KEGG R01049; MetaNetX MNXR106802

8. 6-Phospho-D-glucono-1,5-lactone lactonohydrolase, EC 3.1.1.31
   H2O + 6-phospho-D-glucono-1-5-lactone -> H+ + 6-Phospho-D-gluconate  (cytosol)
   Genes: bin42.fa_assembly.RAST.CDS.484 and bin42.fa_assembly.RAST.CDS.484_mRNA
   Rhea 12559, 12557; KEGG R02035; MetaNetX MNXR102539

9. 6-Phospho-D-gluconate:NADP+ 2-oxidoreductase (decarboxylating), EC 1.1.1.44, 1.1.1.351
   NADP + 6-Phospho-D-gluconate -> NADPH + CO2 + D-Ribulose5-phosphate  (cytosol)
   Genes: bin42.fa_assembly.RAST.CDS.310 and bin42.fa_assembly.RAST.CDS.310_mRNA
   Rhea 10117, 10119; KEGG R01528; MetaNetX MNXR100389

10. 2-deoxy-D-ribose-5-phosphate acetaldehyde-lyase (D-glyceraldehyde-3-phosphate-forming), EC 4.1.2.4
   deoxyribose-5-phosphate <-> Acetaldehyde + Glyceraldehyde3-phosphate  (cytosol)
   Genes: bin42.fa_assembly.RAST.CDS.116 and bin42.fa_assembly.RAST.CDS.116_mRNA and bin42.fa_assembly.RAST.CDS.2409 and bin42.fa_assembly.RAST.CDS.2409_mRNA
   KEGG R01066; MetaNetX MNXR97787, MNXR141859

11. Deoxyribokinase, EC 2.7.1.15
   ADP + H+ + deoxyribose-5-phosphate <-> ATP + Thyminose  (cytosol)
   Genes: bin42.fa_assembly.RAST.CDS.1705 and bin42.fa_assembly.RAST.CDS.1181_mRNA and bin42.fa_assembly.RAST.CDS.1705_mRNA and bin42.fa_assembly.RAST.CDS.1009 and bin42.fa_assembly.RAST.CDS.1181 and bin42.fa_assembly.RAST.CDS.1009_mRNA
   Rhea 30874; KEGG R02750; MetaNetX MNXR126494, MNXR141961

12. ATP:D-Gluconate 6-phosphotransferase, EC 2.7.1.12
   ATP + GLCN -> ADP + H+ + 6-Phospho-D-gluconate  (cytosol)
   Genes: bin42.fa_assembly.RAST.CDS.1855
   Rhea 19436, 19434; KEGG R01737; MetaNetX MNXR100390

Subsystem: Pentose phosphate pathway